Nicotinate and nicotinamide metabolism - Diaphorobacter sp. MNS-0
KEGG pathway dim00760
Organism: Diaphorobacter sp. MNS-0 (Prokaryotes > Bacteria > Betaproteobacteria > Diaphorobacter)
Derived from the reference map by orthology, which does not show that the pathway is active here.
Only part of this genome's gene assignments is listed here.
Class: Metabolism > Metabolism of cofactors and vitamins

[NAD biosynthesis, aspartate => quinolinate => NAD (module M00115, partly present)]
Step 1: L-Aspartate => Iminoaspartate. L-Aspartate + Oxygen <=> Iminoaspartate + Hydrogen peroxide (R00481, EC 1.4.3.16). Catalysed by L-aspartate oxidase: nadB (K2L43_15020).
Step 2: Iminoaspartate => Quinolinate. Quinolinate + 2 H2O + Orthophosphate <=> Iminoaspartate + Glycerone phosphate (R04292, EC 2.5.1.72). Catalysed by quinolinate synthase: nadA (K2L43_15080).
Step 3: Quinolinate => Nicotinate D-ribonucleotide. Nicotinate D-ribonucleotide + Diphosphate + CO2 <=> Quinolinate + 5-Phospho-alpha-D-ribose 1-diphosphate (R03348, EC 2.4.2.19). Catalysed by nicotinate-nucleotide pyrophosphorylase (carboxylating): nadC (K2L43_12500), nadC (K2L43_15085).
Step 4: Nicotinate D-ribonucleotide <=> Deamino-NAD+. Reaction R03005.
Step 5: Deamino-NAD+ => NAD+. Reaction R00189 or R00257.

[Further reactions]
- Nicotinate D-ribonucleotide <=> Nicotinate. Nicotinate D-ribonucleotide + Diphosphate + ADP + Orthophosphate <=> Nicotinate + 5-Phospho-alpha-D-ribose 1-diphosphate + ATP + H2O + H+ (R01724, EC 6.3.4.21). Catalysed by nicotinate phosphoribosyltransferase: pncB (K2L43_07770).
- Nicotinate D-ribonucleotide => Nicotinate D-ribonucleoside. Nicotinate D-ribonucleotide + H2O <=> Nicotinate D-ribonucleoside + Orthophosphate (R03346, EC 3.1.3.5). Catalysed by 5'-nucleotidase: K2L43_03530; 5'/3'-nucleotidase: surE (K2L43_05930).
- Nicotinamide D-ribonucleotide => Nicotinamide-beta-riboside. Nicotinamide D-ribonucleotide + H2O <=> Nicotinamide-beta-riboside + Orthophosphate (R02323, EC 3.1.3.5). Catalysed by 5'-nucleotidase: K2L43_03530; 5'/3'-nucleotidase: surE.
